One subsystem of Path2Models BMID000000141520, a genome-scale metabolic model of Moraxella catarrhalis (strain RH4): 11 reactions and 12 genes.
The model assigns no subsystems; reactions are grouped by the KEGG pathway of their KEGG reaction, so a group may be only a fragment of its pathway. Arrows are two-way because the pipeline did not curate directions.

1. L-cysteine:[ThiI] sulfurtransferase, EC 2.8.1.7
   L-cysteine zwitterion + [Enzyme]-cysteine <-> L-alanine zwitterion + [Enzyme]-S-sulfanylcysteine  (intracellular)
   Genes: MCR_0608

2. R07461
   [Enzyme]-S-sulfanylcysteine + C15813 <-> C15814  (intracellular)
   Genes: MCR_0741

3. ATP:4-amino-2-methyl-5-phosphomethylpyrimidine phosphotransferase, EC 2.7.4.7
   2-Methyl-4-amino-5-hydroxymethylpyrimidine diphosphate + ADP <-> ATP + 4-amino-2-methyl-5-phosphonatomethylpyrimidine(2-)  (intracellular)
   Genes: MCR_1608 or MetaCyc_GHBK_1653_MONOMER

4. ATP:4-amino-5-hydroxymethyl-2-methylpyrimidine 5-phosphotransferase, EC 2.7.1.49
   H(+) + ADP + 4-amino-2-methyl-5-phosphonatomethylpyrimidine(2-) <-> ATP + 4-amino-5-hydroxymethyl-2-methylpyrimidine  (intracellular)
   Genes: MCR_1608 or MetaCyc_GHBK_1653_MONOMER

5. R03472
   4-amino-5-hydroxymethyl-2-methylpyrimidine <-> 5-amino-1-(5-phosphonato-D-ribosyl)imidazol-3-ium  (intracellular)
   Genes: MCR_0015

6. 2-methyl-4-amino-5-hydroxymethylpyrimidine-diphosphate:4-methyl-5-(2-phosphoethyl)-thiazole 2-methyl-4-aminopyridine-5-methenyltransferase, EC 2.5.1.3
   H(+) + 2-Methyl-4-amino-5-hydroxymethylpyrimidine diphosphate + 4-methyl-5-(2-phosphonatooxyethyl)thiazole(2-) <-> diphosphate(3-) + thiamine(1+) monophosphate(2-)  (intracellular)
   Genes: MCR_0983 or MetaCyc_GHBK_1007_MONOMER or MetaCyc_GHBK_1250_MONOMER

7. ATP:thiamin-phosphate phosphotransferase, EC 2.7.4.16
   ATP + thiamine(1+) monophosphate(2-) <-> ADP + Thiamine diphosphate  (intracellular)
   Genes: MCR_1787 or MetaCyc_GHBK_1844_MONOMER

8. Thiamin diphosphate phosphohydrolase, EC 3.6.1.15
   H2O + Thiamine diphosphate <-> H(+) + thiamine(1+) monophosphate(2-) + phosphate  (intracellular)
   Genes: MCR_1787

9. 1-Deoxy-D-xylulose-5-phosphate pyruvate-lyase (carboxylating), EC 2.2.1.7
   H(+) + pyruvate + D-glyceraldehyde 3-phosphate <-> CO(2) + 1-deoxy-D-xylulose 5-phosphate(2-)  (intracellular)
   Genes: MCR_1411 or MetaCyc_GHBK_1446_MONOMER

10. 2-(2-carboxy-4-methylthiazol-5-yl)ethyl phosphate isomerase, EC 5.3.99.10
   2-(2-carboxy-4-methylthiazol-5-yl)ethyl phosphate <-> (R,Z)- 2-(2-carboxy-4-methylthiazol-5(2H)-ylidene)ethyl phosphate  (intracellular)

11. ATP:4-methyl-5-(2-hydroxyethyl)-thiazole 2-phosphotransferase, EC 2.7.1.50
   H(+) + ADP + 4-methyl-5-(2-phosphonatooxyethyl)thiazole(2-) <-> ATP + 5-(2-hydroxyethyl)-4-methylthiazole  (intracellular)

Subsystem: Thiamine metabolism